OGlycModel (HelgeMonsson/MasterThesis): genome-scale metabolic model of Escherichia coli str. K-12 substr. MG1655
File OGlycModel.xml in the GitHub repository HelgeMonsson/MasterThesis.

The model has 2712 reactions, 1877 metabolites and 1515 genes. Metabolites by compartment: cytosol 1071, periplasm 465, extracellular space 341.
The model file names no subsystems; reactions are grouped by the subsystem or pathway that their identifiers have in BiGG, VMH, KEGG or MetaCyc, so a group may be only a fragment of its pathway.

Subsystems (reactions, genes):
- Transport, Inner Membrane: 366, 299
- Exchange and demand reactions: 331, 0
- Transport, Outer Membrane Porin: 276, 9
- Glycerophospholipid metabolism: 248, 26
- Alternate Carbon Metabolism: 232, 231
- Cofactor and Prosthetic Group Biosynthesis: 221, 186
- Nucleotide Salvage Pathway: 150, 99
- Cell Envelope Biosynthesis: 138, 58
- Inorganic Ion Transport and Metabolism: 118, 86
- Lipopolysaccharide Biosynthesis / Recycling: 72, 59
- Transport, Outer Membrane: 57, 27
- Oxidative Phosphorylation: 52, 103
- Membrane Lipid Metabolism: 43, 17
- Arginine and proline metabolism: 39, 41
- Murein Recycling: 38, 40
- Purine and Pyrimidine Biosynthesis: 29, 25
- Tyrosine, Tryptophan, and Phenylalanine Metabolism: 24, 24
- Glycolysis / Gluconeogenesis: 23, 36
- Threonine and Lysine Metabolism: 20, 26
- Methionine Metabolism: 19, 20
- Glycine and Serine Metabolism: 18, 20
- Nitrogen metabolism: 17, 19
- Valine, leucine, and isoleucine metabolism: 16, 16
- Murein Biosynthesis: 15, 19
- Citric Acid Cycle: 14, 22
- Cysteine Metabolism: 14, 27
- Pentose phosphate pathway: 12, 14
- Pyruvate metabolism: 10, 37
- Histidine metabolism: 10, 9
- Methylglyoxal Metabolism: 9, 10
- Alanine and Aspartate Metabolism: 9, 13
- Folate Metabolism: 9, 10
- Reactions with no subsystem: 8, 14
- Anaplerotic Reactions: 8, 10
- Metabolite Repair: 8, 2
- Intracellular demand: 6, 0
- Glutamate metabolism: 6, 9
- Glyoxylate Metabolism: 5, 4
- Biomass and maintenance functions: 4, 2
- Alternate Carbon: 2, 1
- ROS Detoxification: 2, 4
- Transport: 2, 2
- Benzoate degradation: 1, 1
- Riboflavin metabolism: 1, 3
- Glycine, serine and threonine metabolism: 1, 1
- Alternate Carbon and Nitrogen source, Amines and Polyamines Metabolism: 1, 1
- Other Amino Acid Metabolism: 1, 1
- Sulfite metabolism: 1, 3
- Iron uptake and metabolism: 1, 3
- Glutathione metabolism: 1, 1
- Butanoate metabolism: 1, 2
- Selenoamino acid metabolism: 1, 1
- Cofactor and Prosthetic Group Metabolism: 1, 4
- Nucleotides and nucleic acids: 1, 0

Biomass reaction E. coli biomass objective function (iML1515) - WT - with 75.37 GAM estimate: 0.000223 10-Formyltetrahydrofolate [cytosol] + 0.000223 2-Demethylmenaquinol 8 [cytosol] + 2.5e-05 [2Fe-2S] iron-sulfur cluster [cytosol] + 0.000248 [4Fe-4S] iron-sulfur cluster [cytosol] + 0.000223 5-Methyltetrahydrofolate [cytosol] + 0.000279 Acetyl-CoA [cytosol] + 0.000223 Adenosylcobalamin [cytosol] + 0.499149 L-Alanine [cytosol] + 0.000223 S-Adenosyl-L-methionine [cytosol] + 0.28742 L-Arginine [cytosol] + 0.234232 L-Asparagine [cytosol] + 0.234232 L-Aspartate [cytosol] + 75.5522 ATP [cytosol] + 2e-06 Biotin [cytosol] + 0.004952 Calcium [cytosol] + 0.000223 Chorismate [cytosol] + 0.004952 Chloride [cytosol] + 0.002944 Cardiolipin (tetrahexadecanoyl, n-C16:0) [periplasm] + 0.00229 Cardiolipin (tetrahexadec-9-enoyl, n-C16:1) [periplasm] + 0.00118 Cardiolipin (tetraoctadec-11-enoyl, n-C18:1) [periplasm] + 0.000168 Coenzyme A [cytosol] + 2.4e-05 Co2+ [cytosol] + 0.008151 Core oligosaccharide lipid A [extracellular space] + 0.129799 CTP [cytosol] + 0.000674 Copper [cytosol] + 0.088988 L-Cysteine [cytosol] + 0.024805 DATP [cytosol] + 0.025612 DCTP [cytosol] + 0.025612 DGTP [cytosol] + 0.024805 DTTP [cytosol] + 0.000223 Enterochelin [cytosol] + 0.000223 Flavin adenine dinucleotide oxidized [cytosol] + 0.006388 Fe2+ [cytosol] + 0.007428 Fe3+ [cytosol] + 0.255712 L-Glutamine [cytosol] + 0.255712 L-Glutamate [cytosol] + 0.595297 Glycine [cytosol] + 0.154187 Glycogen [cytosol] + 0.000223 Reduced glutathione [cytosol] + 0.209121 GTP [cytosol] + 70.0288 H2O [cytosol] + 0.000223 Heme O [cytosol] + 0.092056 L-Histidine [cytosol] + 0.282306 L-Isoleucine [cytosol] + 0.18569 Potassium [cytosol] + 0.437778 L-Leucine [cytosol] + 3e-06 Lipoate (protein bound) [cytosol] + 0.333448 L-Lysine [cytosol] + 3.1e-05 Malonyl CoA [cytosol] + 0.149336 L-Methionine [cytosol] + 0.008253 Magnesium [cytosol] + 0.000223 5,10-Methylenetetrahydrofolate [cytosol] + 0.000658 Manganese [cytosol] + 7e-06 Molybdate [cytosol] + 7e-06 Molybdopterin cytosine dinucleotide [cytosol] + 7e-06 Molybdopterin guanine dinucleotide [cytosol] + 0.000223 Menaquinol 8 [cytosol] + 0.001345 Two linked disacharide tripeptide murein units (uncrosslinked, middle of chain) [periplasm] + 0.000605 Two disacharide linked murein units, tripeptide crosslinked tetrapeptide (A2pm->D-ala) (middle of chain) [periplasm] + 0.005381 Two linked disacharide tetrapeptide murein units (uncrosslinked, middle of chain) [periplasm] + 0.005448 Two disacharide linked murein units, tetrapeptide corsslinked tetrapeptide (A2pm->D-ala) (middle of chain) [periplasm] + 0.000673 Three disacharide linked murein units (tetrapeptide crosslinked tetrapeptide (A2pm->D-ala) & tetrapeptide corsslinked tetrapeptide (A2pm->D-ala)) (middle of chain) [periplasm] + 0.001787 Nicotinamide adenine dinucleotide [cytosol] + 4.5e-05 Nicotinamide adenine dinucleotide - reduced [cytosol] + 0.000112 Nicotinamide adenine dinucleotide phosphate [cytosol] + 0.000335 Nicotinamide adenine dinucleotide phosphate - reduced [cytosol] + 0.012379 Ammonium [cytosol] + 0.000307 Nickel [cytosol] + 0.044164 Phosphatidylethanolamine (dihexadecanoyl, n-C16:0) [periplasm] + 0.03435 Phosphatidylethanolamine (dihexadec-9enoyl, n-C16:1) [periplasm] + 0.017704 Phosphatidylethanolamine (dioctadec-11-enoyl, n-C18:1) [periplasm] + 0.010599 Phosphatidylglycerol (dihexadecanoyl, n-C16:0) [periplasm] + 0.008244 Phosphatidylglycerol (dihexadec-9-enoyl, n-C16:1) [periplasm] + 0.004249 Phosphatidylglycerol (dioctadec-11-enoyl, n-C18:1) [periplasm] + 0.180021 L-Phenylalanine [cytosol] + 0.000223 Protoheme [cytosol] + 0.214798 L-Proline [cytosol] + 0.03327 Putrescine [cytosol] + 0.000223 Pyridoxal 5'-phosphate [cytosol] + 0.000223 Ubiquinol-8 [cytosol] + 0.000223 Riboflavin [cytosol] + 0.209684 L-Serine [cytosol] + 0.000223 Siroheme [cytosol] + 0.004126 Sulfate [cytosol] + 0.006744 Spermidine [cytosol] + 9.8e-05 Succinyl-CoA [cytosol] + 0.000223 5,6,7,8-Tetrahydrofolate [cytosol] + 0.000223 Thiamine diphosphate [cytosol] + 0.246506 L-Threonine [cytosol] + 0.055234 L-Tryptophan [cytosol] + 0.133993 L-Tyrosine [cytosol] + 5.5e-05 Undecaprenyl diphosphate [cytosol] + 0.140101 UTP [cytosol] + 0.411184 L-Valine [cytosol] + 0.000324 Zinc [cytosol] => 75.3772 ADP [cytosol] + 75.3772 H+ [cytosol] + 75.3732 Phosphate [cytosol] + 0.749831 Diphosphate [cytosol]

Biomass reaction E. coli biomass objective function (iML1515) - core - with 75.37 GAM estimate: 0.000223 10-Formyltetrahydrofolate [cytosol] + 2.6e-05 [2Fe-2S] iron-sulfur cluster [cytosol] + 0.000223 2-Octaprenyl-6-hydroxyphenol [cytosol] + 0.00026 [4Fe-4S] iron-sulfur cluster [cytosol] + 0.513689 L-Alanine [cytosol] + 0.000223 S-Adenosyl-L-methionine [cytosol] + 0.295792 L-Arginine [cytosol] + 0.241055 L-Asparagine [cytosol] + 0.241055 L-Aspartate [cytosol] + 75.5522 ATP [cytosol] + 2e-06 Biotin [cytosol] + 0.005205 Calcium [cytosol] + 0.005205 Chloride [cytosol] + 0.000576 Coenzyme A [cytosol] + 2.5e-05 Co2+ [cytosol] + 0.133508 CTP [cytosol] + 0.000709 Copper [cytosol] + 0.09158 L-Cysteine [cytosol] + 0.026166 DATP [cytosol] + 0.027017 DCTP [cytosol] + 0.027017 DGTP [cytosol] + 0.026166 DTTP [cytosol] + 0.000223 Flavin adenine dinucleotide oxidized [cytosol] + 0.006715 Fe2+ [cytosol] + 0.007808 Fe3+ [cytosol] + 0.26316 L-Glutamine [cytosol] + 0.26316 L-Glutamate [cytosol] + 0.612638 Glycine [cytosol] + 0.215096 GTP [cytosol] + 70.0288 H2O [cytosol] + 0.094738 L-Histidine [cytosol] + 0.290529 L-Isoleucine [cytosol] + 0.195193 Potassium [cytosol] + 0.019456 KDO(2)-lipid IV(A) [extracellular space] + 0.450531 L-Leucine [cytosol] + 0.343161 L-Lysine [cytosol] + 0.153686 L-Methionine [cytosol] + 0.008675 Magnesium [cytosol] + 0.000223 5,10-Methylenetetrahydrofolate [cytosol] + 0.000691 Manganese [cytosol] + 7e-06 Molybdate [cytosol] + 0.013894 Two disacharide linked murein units, pentapeptide crosslinked tetrapeptide (A2pm->D-ala) (middle of chain) [periplasm] + 0.001831 Nicotinamide adenine dinucleotide [cytosol] + 0.000447 Nicotinamide adenine dinucleotide phosphate [cytosol] + 0.013013 Ammonium [cytosol] + 0.000323 Nickel [cytosol] + 0.063814 Phosphatidylethanolamine (dihexadecanoyl, n-C16:0) [periplasm] + 0.075214 Phosphatidylethanolamine (dihexadec-9enoyl, n-C16:1) [periplasm] + 0.185265 L-Phenylalanine [cytosol] + 0.000223 Protoheme [cytosol] + 0.221055 L-Proline [cytosol] + 0.000223 Pyridoxal 5'-phosphate [cytosol] + 0.000223 Riboflavin [cytosol] + 0.215792 L-Serine [cytosol] + 0.000223 Siroheme [cytosol] + 0.004338 Sulfate [cytosol] + 9.8e-05 Succinyl-CoA [cytosol] + 0.000223 5,6,7,8-Tetrahydrofolate [cytosol] + 0.000223 Thiamine diphosphate [cytosol] + 0.253687 L-Threonine [cytosol] + 0.056843 L-Tryptophan [cytosol] + 0.137896 L-Tyrosine [cytosol] + 5.5e-05 Undecaprenyl diphosphate [cytosol] + 0.144104 UTP [cytosol] + 0.423162 L-Valine [cytosol] + 0.000341 Zinc [cytosol] => 75.3772 ADP [cytosol] + 75.3772 H+ [cytosol] + 75.3732 Phosphate [cytosol] + 0.773903 Diphosphate [cytosol]